Shewanella_frigidimarina_NCIMB_400_SEED_model (yw595/SEED): Pyridoxin (Vitamin B6) Biosynthesis
Organism: Shewanella frigidimarina NCIMB 400
7 reactions and 8 genes.

- H2O + NAD + D-Erythrose4-phosphate ⇌ NADH + 2 H+ + 4-Phosphoerythronate in the cytosol. D-erythrose 4-phosphate:NAD+ oxidoreductase (EC 1.2.1.72), encoded by (peg.1876) or (peg.3817) or (peg.616).
- NAD + 4-Phosphoerythronate ⇌ NADH + H+ + 2-Oxo-3-hydroxy-4-phosphobutanoate in the cytosol. 4-phospho-D-erythronate:NAD+ 2-oxidoreductase (EC 1.1.1.290), encoded by peg.1342.
- 2-Oxoglutarate + 4-(Phosphonooxy)-threonine ⇌ L-Glutamate + 2-Oxo-3-hydroxy-4-phosphobutanoate in the cytosol. O-Phospho-4-hydroxy-L-threonine:2-oxoglutarate aminotransferase (EC 2.6.1.52), encoded by peg.2061.
- 1-deoxy-D-xylulose5-phosphate + 3-Amino-2-oxopropyl phosphate → 2 H2O + Phosphate + 2 H+ + Pyridoxine phosphate in the cytosol. pyridoxine 5'-phosphate synthase (EC 2.6.99.2), encoded by peg.2809.
- O2 + Pyridoxine phosphate → Pyridoxal phosphate + H2O2 in the cytosol. Pyridoxine 5-phosphate:oxygen oxidoreductase (deaminating) (EC 1.4.3.5), encoded by peg.1635.
- H2O + O2 + Pyridoxamine phosphate → NH3 + Pyridoxal phosphate + H2O2 in the cytosol. Pyridoxamine-5'-phosphate:oxygen oxidoreductase (deaminating) (EC 1.4.3.5), encoded by peg.1635.
- NAD + 4-(Phosphonooxy)-threonine ⇌ NADH + H+ + 2-Amino-3-oxo-4-phosphonooxybutyrate in the cytosol. NAD-dependent threonine 4-phosphate dehydrogenase (EC 1.1.1.262), encoded by peg.2956.